Microbial metabolism in diverse environments - Furfurilactobacillus rossiae
KEGG pathway lros01120
Organism: Furfurilactobacillus rossiae (Prokaryotes > Bacteria > Bacilli > Furfurilactobacillus)
Projected from a reference pathway through KEGG orthologs, so not all of it need apply to this organism.
Only part of this genome's gene assignments is listed here.
Class: Pathway map

[Pentose phosphate pathway (Pentose phosphate cycle) (module M00004, complete in this genome)]
1) beta-D-Glucose 6-phosphate <=> D-Glucono-1,5-lactone 6-phosphate. beta-D-Glucose 6-phosphate + NADP+ <=> D-Glucono-1,5-lactone 6-phosphate + NADPH + H+ (R02736, EC 1.1.1.363, 1.1.1.49). Catalysed by glucose-6-phosphate 1-dehydrogenase: LROSL1_0245, LROSL1_2341. Alternatively: beta-D-Glucose 6-phosphate + NAD+ <=> D-Glucono-1,5-lactone 6-phosphate + NADH + H+ (R10907, EC 1.1.1.363). Catalysed by glucose-6-phosphate 1-dehydrogenase: LROSL1_0245, LROSL1_2341.
2) D-Glucono-1,5-lactone 6-phosphate <=> 6-Phospho-D-gluconate. D-Glucono-1,5-lactone 6-phosphate + H2O <=> 6-Phospho-D-gluconate (R02035, EC 3.1.1.31). Catalysed by 6-phosphogluconolactonase: LROSL1_1695.
3) 6-Phospho-D-gluconate <=> D-Ribulose 5-phosphate. 6-Phospho-D-gluconate + NADP+ <=> D-Ribulose 5-phosphate + CO2 + NADPH + H+ (R01528, EC 1.1.1.44). Catalysed by 6-phosphogluconate dehydrogenase: LROSL1_1650, LROSL1_2352. Alternatively: 6-Phospho-D-gluconate + NAD+ <=> D-Ribulose 5-phosphate + CO2 + NADH + H+ (R10221, EC 1.1.1.343). Catalysed by 6-phosphogluconate dehydrogenase: LROSL1_1650, LROSL1_2352.
4) D-Ribulose 5-phosphate <=> D-Xylulose 5-phosphate (R01529, EC 5.1.3.1). Catalysed by ribulose-phosphate 3-epimerase: LROSL1_1139.
5) From the product of step 3: D-Ribulose 5-phosphate <=> D-Ribose 5-phosphate. D-Ribose 5-phosphate <=> D-Ribulose 5-phosphate (R01056, EC 5.3.1.6). Catalysed by ribose 5-phosphate isomerase A: LROSL1_2013.
6) D-Ribose 5-phosphate + D-Xylulose 5-phosphate <=> Sedoheptulose 7-phosphate + D-Glyceraldehyde 3-phosphate. Sedoheptulose 7-phosphate + D-Glyceraldehyde 3-phosphate <=> D-Ribose 5-phosphate + D-Xylulose 5-phosphate (R01641, EC 2.2.1.1). Catalysed by transketolase: LROSL1_0042, LROSL1_2028.
7) Sedoheptulose 7-phosphate + D-Glyceraldehyde 3-phosphate <=> D-Erythrose 4-phosphate + D-Fructose 6-phosphate (R08575, EC 2.2.1.2). Catalysed by transaldolase: LROSL1_1644.
8) D-Erythrose 4-phosphate + D-Xylulose 5-phosphate <=> D-Fructose 6-phosphate + D-Glyceraldehyde 3-phosphate. D-Fructose 6-phosphate + D-Glyceraldehyde 3-phosphate <=> D-Erythrose 4-phosphate + D-Xylulose 5-phosphate (R01067, EC 2.2.1.1). Catalysed by transketolase: LROSL1_0042, LROSL1_2028.
9) D-Fructose 6-phosphate <=> alpha-D-Glucose 6-phosphate. alpha-D-Glucose 6-phosphate <=> D-Fructose 6-phosphate (R13199, EC 5.3.1.9). Catalysed by glucose-6-phosphate isomerase: LROSL1_1851.
10) alpha-D-Glucose 6-phosphate <=> beta-D-Glucose 6-phosphate (R02739, EC 5.3.1.9). Catalysed by glucose-6-phosphate isomerase: LROSL1_1851.

[Phosphate acetyltransferase-acetate kinase pathway, acetyl-CoA => acetate (module M00579, complete in this genome)]
1) Acetyl-CoA <=> Acetyl phosphate. Acetyl-CoA + Orthophosphate <=> CoA + Acetyl phosphate (R00230, EC 2.3.1.8). Catalysed by phosphate acetyltransferase: LROSL1_1874.
2) Acetyl phosphate <=> Acetate. ATP + Acetate <=> ADP + Acetyl phosphate (R00315, EC 2.7.2.1). Catalysed by acetate kinase: LROSL1_1556, LROSL1_1719.

[Reductive pentose phosphate cycle (Calvin cycle) (module M00165, partly present)]
1) CO2 + D-Ribulose 1,5-bisphosphate <=> 3-Phospho-D-glycerate. Reaction R00024.
2) 3-Phospho-D-glycerate <=> 3-Phospho-D-glyceroyl phosphate. ATP + 3-Phospho-D-glycerate <=> ADP + 3-Phospho-D-glyceroyl phosphate (R01512, EC 2.7.2.3). Catalysed by phosphoglycerate kinase: LROSL1_1886.
3) 3-Phospho-D-glyceroyl phosphate <=> D-Glyceraldehyde 3-phosphate. D-Glyceraldehyde 3-phosphate + Orthophosphate + NAD+ <=> 3-Phospho-D-glyceroyl phosphate + NADH + H+ (R01061, EC 1.2.1.12). Catalysed by glyceraldehyde 3-phosphate dehydrogenase (phosphorylating): LROSL1_0411, LROSL1_0529, LROSL1_1887.
4) D-Glyceraldehyde 3-phosphate <=> Glycerone phosphate (R01015, EC 5.3.1.1). Catalysed by triosephosphate isomerase (TIM): LROSL1_1885.
5) D-Glyceraldehyde 3-phosphate + Glycerone phosphate <=> D-Fructose 1,6-bisphosphate. Reaction R01068.
6) D-Fructose 1,6-bisphosphate <=> D-Fructose 6-phosphate. Reaction R00762.
7) D-Fructose 6-phosphate + D-Glyceraldehyde 3-phosphate <=> D-Erythrose 4-phosphate + D-Xylulose 5-phosphate. Reaction R01067 (LROSL1_0042, LROSL1_2028), as in step 8 of module M00004.
8) D-Erythrose 4-phosphate + Glycerone phosphate <=> Sedoheptulose 1,7-bisphosphate. Reaction R01829.
9) From the product of step 7: D-Erythrose 4-phosphate + D-Fructose 6-phosphate <=> Sedoheptulose 7-phosphate + D-Glyceraldehyde 3-phosphate. Reaction R08575 (LROSL1_1644), as in step 7 of module M00004.
10) From the product of step 8: Sedoheptulose 1,7-bisphosphate <=> Sedoheptulose 7-phosphate. Reaction R01845.
11) Sedoheptulose 7-phosphate + D-Glyceraldehyde 3-phosphate <=> D-Ribose 5-phosphate + D-Xylulose 5-phosphate. Reaction R01641 (LROSL1_0042, LROSL1_2028), as in step 6 of module M00004.
12) D-Ribose 5-phosphate <=> D-Ribulose 5-phosphate. Reaction R01056 (LROSL1_2013), as in step 5 of module M00004.
13) From the product of step 11: D-Xylulose 5-phosphate <=> D-Ribulose 5-phosphate. Reaction R01529 (LROSL1_1139), as in step 4 of module M00004.
14) D-Ribulose 5-phosphate <=> D-Ribulose 1,5-bisphosphate. Reaction R01523.

[Ascorbate degradation, ascorbate => D-xylulose-5P (module M00550, partly present)]
1) Ascorbate <=> L-Ascorbate 6-phosphate. Protein N(pi)-phospho-L-histidine + Ascorbate <=> Protein histidine + L-Ascorbate 6-phosphate (R07671, EC 2.7.1.194). Catalysed by ascorbate PTS system EIIA or EIIAB component: LROSL1_0039, LROSL1_0258; ascorbate PTS system EIIB component: LROSL1_0040, LROSL1_0260; ascorbate PTS system EIIC component: LROSL1_0041, LROSL1_0259.
2) L-Ascorbate 6-phosphate <=> 3-Dehydro-L-gulonate 6-phosphate. Reaction R07677.
3) 3-Dehydro-L-gulonate 6-phosphate <=> L-Xylulose 5-phosphate. Reaction R07125.
4) L-Xylulose 5-phosphate <=> L-Ribulose 5-phosphate. L-Ribulose 5-phosphate <=> L-Xylulose 5-phosphate (R03244, EC 5.1.3.22). Catalysed by L-ribulose-5-phosphate 3-epimerase: LROSL1_1516.
5) L-Ribulose 5-phosphate <=> D-Xylulose 5-phosphate (R05850, EC 5.1.3.4). Catalysed by L-ribulose-5-phosphate 4-epimerase: LROSL1_0351, LROSL1_1515.

[Further reactions]
* Fumarate <=> (S)-Malate. (S)-Malate <=> Fumarate + H2O (R01082, EC 4.2.1.2). Catalysed by fumarate hydratase, class II: LROSL1_0172.
* Acetoacetyl-CoA <=> Acetyl-CoA. 2 Acetyl-CoA <=> CoA + Acetoacetyl-CoA (R00238, EC 2.3.1.9). Catalysed by acetyl-CoA C-acetyltransferase: LROSL1_2351.
* Catechol <=> 2-Hydroxymuconate semialdehyde. Catechol + Oxygen <=> 2-Hydroxymuconate semialdehyde (R00816, EC 1.13.11.2). Catalysed by catechol 2,3-dioxygenase: LROSL1_0380.
* 2-Hydroxymuconate <=> gamma-Oxalocrotonate (R03966, EC 5.3.2.6). Catalysed by 4-oxalocrotonate tautomerase: LROSL1_0502.
* Acetaldehyde <=> Acetyl-CoA. Acetaldehyde + CoA + NAD+ <=> Acetyl-CoA + NADH + H+ (R00228, EC 1.2.1.10). Catalysed by acetaldehyde dehydrogenase / alcohol dehydrogenase: LROSL1_2271.
* 4-Methylcatechol <=> 2-Hydroxy-5-methyl-cis,cis-muconic semialdehyde. 4-Methylcatechol + Oxygen <=> 2-Hydroxy-5-methyl-cis,cis-muconic semialdehyde (R05295, EC 1.13.11.2). Catalysed by catechol 2,3-dioxygenase: LROSL1_0380.
* 2-Hydroxy-5-methyl-cis,cis-muconate <=> 2-Oxo-5-methyl-cis-muconate (R05389, EC 5.3.2.6). Catalysed by 4-oxalocrotonate tautomerase: LROSL1_0502.
* (R)-3-Hydroxybutanoyl-CoA <=> Crotonoyl-CoA. (R)-3-Hydroxybutanoyl-CoA <=> Crotonoyl-CoA + H2O (R03027, EC 4.2.1.55). Catalysed by 3-hydroxybutyryl-CoA dehydratase: LROSL1_1633.
* 5-Oxopentanoate <=> Glutarate. 5-Oxopentanoate + NAD+ + H2O <=> Glutarate + NADH + H+ (R02401, EC 1.2.1.20). Catalysed by succinate-semialdehyde dehydrogenase / glutarate-semialdehyde dehydrogenase: LROSL1_1011.
* Glycine <=> L-Serine. 5,10-Methylenetetrahydrofolate + Glycine + H2O <=> Tetrahydrofolate + L-Serine (R00945, EC 2.1.2.1). Catalysed by glycine hydroxymethyltransferase: LROSL1_1818.
* D-Glycerate <=> 2-Phospho-D-glycerate. D-Glycerate + ATP <=> 2-Phospho-D-glycerate + ADP (R08572, EC 2.7.1.165). Catalysed by glycerate 2-kinase: LROSL1_0270.
* 2-Phospho-D-glycerate <=> Phosphoenolpyruvate. 2-Phospho-D-glycerate <=> Phosphoenolpyruvate + H2O (R00658, EC 4.2.1.11). Catalysed by enolase 1/2/3: LROSL1_1884.
* 4-Methylbenzyl alcohol <=> p-Tolualdehyde. 4-Methylbenzyl alcohol + NAD+ <=> p-Tolualdehyde + NADH + H+ (R05282, EC 1.1.1.90). Catalysed by aryl-alcohol dehydrogenase: LROSL1_2345, LROSL1_2347.
* 2-Methylbenzyl alcohol <=> 2-Methylbenzaldehyde. 2-Methylbenzyl alcohol + NAD+ <=> 2-Methylbenzaldehyde + NADH + H+ (R05348, EC 1.1.1.90). Catalysed by aryl-alcohol dehydrogenase: LROSL1_2345, LROSL1_2347.
* 3-Methylbenzyl alcohol <=> 3-Methylbenzaldehyde. 3-Methylbenzyl alcohol + NAD+ <=> 3-Methylbenzaldehyde + NADH + H+ (R05347, EC 1.1.1.90). Catalysed by aryl-alcohol dehydrogenase: LROSL1_2345, LROSL1_2347.
* (3S)-3-Hydroxyadipyl-CoA <=> 3-Oxoadipyl-CoA. (3S)-3-Hydroxyadipyl-CoA + NAD+ <=> 3-Oxoadipyl-CoA + NADH + H+ (R06941, EC 1.1.1.157). Catalysed by 3-hydroxybutyryl-CoA dehydrogenase: LROSL1_1859.
* Formate + Tetrahydrofolate <=> 10-Formyltetrahydrofolate. Tetrahydrofolate + Formate + ATP <=> ADP + Orthophosphate + 10-Formyltetrahydrofolate (R00943, EC 6.3.4.3). Catalysed by formate--tetrahydrofolate ligase: LROSL1_1245.
* 10-Formyltetrahydrofolate <=> 5,10-Methenyltetrahydrofolate. 5,10-Methenyltetrahydrofolate + H2O <=> 10-Formyltetrahydrofolate + H+ (R01655, EC 3.5.4.9). Catalysed by methylenetetrahydrofolate dehydrogenase (NADP+) / methenyltetrahydrofolate cyclohydrolase: LROSL1_1119.
* 5,10-Methenyltetrahydrofolate <=> 5,10-Methylenetetrahydrofolate. 5,10-Methylenetetrahydrofolate + NADP+ <=> 5,10-Methenyltetrahydrofolate + NADPH (R01220, EC 1.5.1.5). Catalysed by methylenetetrahydrofolate dehydrogenase (NADP+) / methenyltetrahydrofolate cyclohydrolase: LROSL1_1119.
* 5,10-Methylenetetrahydrofolate <=> 5-Methyltetrahydrofolate. 5-Methyltetrahydrofolate + NAD+ <=> 5,10-Methylenetetrahydrofolate + NADH + H+ (R07168, EC 1.5.1.54). Catalysed by methionine synthase / methylenetetrahydrofolate reductase (NADH): LROSL1_0863.
* Coenzyme F420-0 <=> Coenzyme F420-1. Coenzyme F420-0 + GTP + L-Glutamate <=> Coenzyme F420-1 + GDP + Orthophosphate (R09399, EC 6.3.2.31). Catalysed by coenzyme F420-0:L-glutamate ligase / coenzyme F420-1:gamma-L-glutamate ligase: LROSL1_2269.
* Coenzyme F420-1 <=> Coenzyme F420. Coenzyme F420-1 + GTP + L-Glutamate <=> Coenzyme F420 + GDP + Orthophosphate (R09400, EC 6.3.2.34). Catalysed by coenzyme F420-0:L-glutamate ligase / coenzyme F420-1:gamma-L-glutamate ligase: LROSL1_2269.
* L-Aspartate <=> 4-Phospho-L-aspartate. ATP + L-Aspartate <=> ADP + 4-Phospho-L-aspartate (R00480, EC 2.7.2.4). Catalysed by aspartate kinase: LROSL1_2374.
* 4-Phospho-L-aspartate <=> L-Aspartate 4-semialdehyde. L-Aspartate 4-semialdehyde + Orthophosphate + NADP+ <=> 4-Phospho-L-aspartate + NADPH + H+ (R02291, EC 1.2.1.11). Catalysed by aspartate-semialdehyde dehydrogenase: LROSL1_2367.
* D-Ribulose 5-phosphate + Formaldehyde <=> D-arabino-Hex-3-ulose 6-phosphate (R05338, EC 4.1.2.43). Catalysed by 3-hexulose-6-phosphate synthase: LROSL1_0262.
* Benzyl alcohol <=> Benzaldehyde. Benzyl alcohol + NAD+ <=> Benzaldehyde + NADH + H+ (R01763, EC 1.1.1.90). Catalysed by aryl-alcohol dehydrogenase: LROSL1_2345, LROSL1_2347.
* Glycolaldehyde <=> Glycolate. Glycolaldehyde + NAD+ + H2O <=> Glycolate + NADH + H+ (R01333, EC 1.2.1.21). Catalysed by lactaldehyde dehydrogenase / glycolaldehyde dehydrogenase: LROSL1_2344.
* Glycolate <=> Glyoxylate. Glycolate + Oxygen <=> Glyoxylate + Hydrogen peroxide (R00475, EC 1.1.3.15). Catalysed by glycolate dehydrogenase FAD-linked subunit: LROSL1_0202.
* Glycolate <=> Glyoxylate. Glycolate + Acceptor <=> Glyoxylate + Reduced acceptor (R00476, EC 1.1.99.14). Catalysed by glycolate dehydrogenase FAD-linked subunit: LROSL1_0202.
* Pyruvate <=> Phosphoenolpyruvate. ATP + Pyruvate <=> ADP + Phosphoenolpyruvate (R00200, EC 2.7.1.40). Catalysed by pyruvate kinase: LROSL1_1346.
* Pyruvate <=> Acetyl-CoA. Pyruvate + CoA + NAD+ <=> Acetyl-CoA + CO2 + NADH + H+ (R00209, EC 1.2.1.104). Catalysed by pyruvate dehydrogenase E1 component subunit alpha: LROSL1_1456; pyruvate dehydrogenase E1 component subunit beta: LROSL1_1455; dihydrolipoyl dehydrogenase: LROSL1_1453; pyruvate dehydrogenase E2 component (dihydrolipoyllysine-residue acetyltransferase): LROSL1_1454.
* Succinate semialdehyde <=> Succinate. Succinate semialdehyde + NAD+ + H2O <=> Succinate + NADH + H+ (R00713, EC 1.2.1.16). Catalysed by succinate-semialdehyde dehydrogenase / glutarate-semialdehyde dehydrogenase: LROSL1_1011.
* Succinate semialdehyde <=> Succinate. Succinate semialdehyde + NADP+ + H2O <=> Succinate + NADPH + H+ (R00714, EC 1.2.1.16, 1.2.1.79). Catalysed by succinate-semialdehyde dehydrogenase / glutarate-semialdehyde dehydrogenase: LROSL1_1011.
* (S)-3-Hydroxybutanoyl-CoA <=> Acetoacetyl-CoA. (S)-3-Hydroxybutanoyl-CoA + NADP+ <=> Acetoacetyl-CoA + NADPH + H+ (R01976, EC 1.1.1.157). Catalysed by 3-hydroxybutyryl-CoA dehydrogenase: LROSL1_1859.
* 2-Oxoglutarate <=> Succinyl-CoA. 2-Oxoglutarate + CoA + NAD+ <=> Succinyl-CoA + CO2 + NADH + H+ (R08549, EC 1.2.1.105). Catalysed by dihydrolipoyl dehydrogenase: LROSL1_1453.
* L-Glutamyl-tRNA(Glu) <=> (S)-4-Amino-5-oxopentanoate. L-Glutamyl-tRNA(Glu) + NADPH + H+ <=> (S)-4-Amino-5-oxopentanoate + tRNA(Glu) + NADP+ (R04109, EC 1.2.1.70). Catalysed by glutamyl-tRNA reductase: LROSL1_1589.
* (S)-4-Amino-5-oxopentanoate <=> 5-Aminolevulinate. 5-Aminolevulinate <=> (S)-4-Amino-5-oxopentanoate (R02272, EC 5.4.3.8). Catalysed by glutamate-1-semialdehyde 2,1-aminomutase: LROSL1_1586.
* 5-Aminolevulinate <=> Porphobilinogen. 2 5-Aminolevulinate <=> Porphobilinogen + 2 H2O (R00036, EC 4.2.1.24). Catalysed by porphobilinogen synthase: LROSL1_1587.
* Porphobilinogen <=> Hydroxymethylbilane. 4 Porphobilinogen + H2O <=> Hydroxymethylbilane + 4 Ammonia (R00084, EC 2.5.1.61). Catalysed by hydroxymethylbilane synthase: LROSL1_1588.
* Hydroxymethylbilane <=> Uroporphyrinogen III. Hydroxymethylbilane <=> Uroporphyrinogen III + H2O (R03165, EC 4.2.1.75). Catalysed by uroporphyrinogen III methyltransferase / synthase: LROSL1_1598.
* Uroporphyrinogen III <=> Precorrin 2. 2 S-Adenosyl-L-methionine + Uroporphyrinogen III <=> 2 S-Adenosyl-L-homocysteine + Precorrin 2 (R03194, EC 2.1.1.107). Catalysed by uroporphyrinogen III methyltransferase / synthase: LROSL1_1598.
* 3-Phospho-D-glycerate <=> 3-Phosphonooxypyruvate. 3-Phospho-D-glycerate + NAD+ <=> 3-Phosphonooxypyruvate + NADH + H+ (R01513, EC 1.1.1.95). Catalysed by D-3-phosphoglycerate dehydrogenase / 2-oxoglutarate reductase: LROSL1_0132.
* D-Fructose 6-phosphate <=> D-Erythrose 4-phosphate. D-Fructose 6-phosphate + Orthophosphate <=> Acetyl phosphate + D-Erythrose 4-phosphate + H2O (R00761, EC 4.1.2.22). Catalysed by xylulose-5-phosphate/fructose-6-phosphate phosphoketolase: LROSL1_2245.
* D-Ribose 5-phosphate <=> 5-Phospho-alpha-D-ribose 1-diphosphate. ATP + D-Ribose 5-phosphate <=> AMP + 5-Phospho-alpha-D-ribose 1-diphosphate (R01049, EC 2.7.6.1). Catalysed by ribose-phosphate pyrophosphokinase: LROSL1_0695, LROSL1_1659.
* L-Serine <=> O-Acetyl-L-serine. L-Serine + Acetyl-CoA <=> O-Acetyl-L-serine + CoA (R00586, EC 2.3.1.30). Catalysed by serine O-acetyltransferase: LROSL1_0388, LROSL1_2464.
* Hydrogen sulfide + O-Acetyl-L-serine <=> Acetate + L-Cysteine. O-Acetyl-L-serine + Hydrogen sulfide <=> L-Cysteine + Acetate (R00897, EC 2.5.1.47). Catalysed by cysteine synthase: LROSL1_0389.
* L-Serine <=> 5,10-Methylenetetrahydromethanopterin. L-Serine + 5,6,7,8-Tetrahydromethanopterin <=> 5,10-Methylenetetrahydromethanopterin + Glycine + H2O (R09099, EC 2.1.2.1). Catalysed by glycine hydroxymethyltransferase: LROSL1_1818.
* 2-Phospho-D-glycerate <=> 3-Phospho-D-glycerate (R01518, EC 5.4.2.11). Catalysed by 2,3-bisphosphoglycerate-dependent phosphoglycerate mutase: LROSL1_0481, LROSL1_0763.
* alpha-D-Glucose 6-phosphate <=> beta-D-Fructose 6-phosphate (R02740, EC 5.3.1.9). Catalysed by glucose-6-phosphate isomerase: LROSL1_1851.
* 2,3-Dihydroxytoluene <=> 2-Hydroxy-6-keto-2,4-heptadienoate. 2,3-Dihydroxytoluene + Oxygen <=> 2-Hydroxy-6-keto-2,4-heptadienoate (R04089, EC 1.13.11.2). Catalysed by catechol 2,3-dioxygenase: LROSL1_0380.
* D-Gluconic acid <=> 6-Phospho-D-gluconate. ATP + D-Gluconic acid <=> ADP + 6-Phospho-D-gluconate (R01737, EC 2.7.1.12). Catalysed by gluconokinase: LROSL1_0869.
* 2-Dehydro-3-deoxy-D-gluconate <=> (4S)-4,6-Dihydroxy-2,5-dioxohexanoate. 2-Dehydro-3-deoxy-D-gluconate + NAD+ <=> (4S)-4,6-Dihydroxy-2,5-dioxohexanoate + NADH + H+ (R01542, EC 1.1.1.127). Catalysed by 2-dehydro-3-deoxy-D-gluconate 5-dehydrogenase: LROSL1_0131.
* L-Aspartate 4-semialdehyde <=> (2S,4S)-4-Hydroxy-2,3,4,5-tetrahydrodipicolinate. L-Aspartate 4-semialdehyde + Pyruvate <=> (2S,4S)-4-Hydroxy-2,3,4,5-tetrahydrodipicolinate + H2O (R10147, EC 4.3.3.7). Catalysed by 4-hydroxy-tetrahydrodipicolinate synthase: LROSL1_2370.
* Ammonia <=> L-Glutamine. ATP + L-Glutamate + Ammonia <=> ADP + Orthophosphate + L-Glutamine (R00253, EC 6.3.1.2). Catalysed by glutamine synthetase: LROSL1_1105.
* Acrylic acid <=> Acrylamide. Acrylic acid + Ammonia <=> Acrylamide + H2O (R05551, EC 3.5.1.4). Catalysed by amidase: LROSL1_2191.
* 3'-Phosphoadenylyl sulfate <=> Adenylyl sulfate. 3'-Phosphoadenylyl sulfate + H2O <=> Adenylyl sulfate + Orthophosphate (R00508, EC 3.1.3.7). Catalysed by bifunctional oligoribonuclease and PAP phosphatase NrnA: LROSL1_0777, LROSL1_1753.
* Carbamoyl phosphate <=> Ammonia + CO2. ATP + Ammonia + HCO3- <=> ADP + Carbamoyl phosphate + H2O (R00150, EC 2.7.2.2). Catalysed by carbamate kinase: LROSL1_1511, LROSL1_1532.
* D-Glucose 1-phosphate <=> UDP-glucose. UTP + D-Glucose 1-phosphate <=> Diphosphate + UDP-glucose (R00289, EC 2.7.7.9). Catalysed by UTP--glucose-1-phosphate uridylyltransferase: LROSL1_1947.
* (R)-Lactate <=> Pyruvate. (R)-Lactate + NAD+ <=> Pyruvate + NADH + H+ (R00704, EC 1.1.1.28). Catalysed by D-lactate dehydrogenase: LROSL1_0782, LROSL1_1404, LROSL1_2528.
* Ethanol <=> Acetaldehyde. Ethanol + NADP+ <=> Acetaldehyde + NADPH + H+ (R00746, EC 1.1.1.2). Catalysed by alcohol dehydrogenase (NADP+): LROSL1_0509.
* Ethanol <=> Acetaldehyde. Ethanol + NAD+ <=> Acetaldehyde + NADH + H+ (R00754, EC 1.1.1.1). Catalysed by alcohol dehydrogenase: LROSL1_0248, LROSL1_0550; acetaldehyde dehydrogenase / alcohol dehydrogenase: LROSL1_2271; alcohol dehydrogenase, propanol-preferring: LROSL1_2287.
* alpha-D-Glucose <=> beta-D-Glucose (R01602, EC 5.1.3.3). Catalysed by aldose 1-epimerase: LROSL1_0061, LROSL1_0346, LROSL1_0585, LROSL1_1895.
* beta-D-Glucose <=> D-Glucono-1,5-lactone. beta-D-Glucose + NAD+ <=> D-Glucono-1,5-lactone + NADH + H+ (R01520, EC 1.1.1.47). Catalysed by glucose 1-dehydrogenase: LROSL1_2475.
* beta-D-Glucose <=> D-Glucono-1,5-lactone. beta-D-Glucose + NADP+ <=> D-Glucono-1,5-lactone + NADPH + H+ (R01521, EC 1.1.1.47). Catalysed by glucose 1-dehydrogenase: LROSL1_2475.
* beta-D-Glucose <=> beta-D-Glucose 6-phosphate. ATP + beta-D-Glucose <=> ADP + beta-D-Glucose 6-phosphate (R01600, EC 2.7.1.2). Catalysed by glucokinase: LROSL1_1853.
* alpha-D-Glucose <=> alpha-D-Glucose 6-phosphate. ATP + alpha-D-Glucose <=> ADP + alpha-D-Glucose 6-phosphate (R01786, EC 2.7.1.2). Catalysed by glucokinase: LROSL1_1853.
* D-Glucose 1-phosphate <=> alpha-D-Glucose 6-phosphate (R00959, EC 5.4.2.2). Catalysed by phosphoglucomutase: LROSL1_1945.
* Butanal <=> Butanoyl-CoA. Butanal + CoA + NAD+ <=> Butanoyl-CoA + NADH + H+ (R01172, EC 1.2.1.10). Catalysed by acetaldehyde dehydrogenase / alcohol dehydrogenase: LROSL1_2271.
* Butanoyl-CoA <=> Crotonoyl-CoA. Butanoyl-CoA + NAD+ <=> Crotonoyl-CoA + NADH + H+ (R01171, EC 1.3.1.44). Catalysed by enoyl-[acyl-carrier protein] reductase / trans-2-enoyl-CoA reductase (NAD+): LROSL1_1630.
* myo-Inositol <=> 2,4,6/3,5-Pentahydroxycyclohexanone. myo-Inositol + NAD+ <=> 2,4,6/3,5-Pentahydroxycyclohexanone + NADH + H+ (R01183, EC 1.1.1.18). Catalysed by myo-inositol 2-dehydrogenase / D-chiro-inositol 1-dehydrogenase: LROSL1_0250, LROSL1_0252, LROSL1_0254, LROSL1_0255.
* 2,4,6/3,5-Pentahydroxycyclohexanone <=> 3D-3,5/4-Trihydroxycyclohexane-1,2-dione. 2,4,6/3,5-Pentahydroxycyclohexanone <=> 3D-3,5/4-Trihydroxycyclohexane-1,2-dione + H2O (R02782, EC 4.2.1.44). Catalysed by inosose dehydratase: LROSL1_0253.
* Benzoyl phosphate <=> Benzoate. Benzoyl phosphate + H2O <=> Benzoate + Orthophosphate (R01421, EC 3.6.1.7). Catalysed by acylphosphatase: LROSL1_1083.
* Pyridoxine <=> Pyridoxal. Pyridoxine + NADP+ <=> Pyridoxal + NADPH + H+ (R01708, EC 1.1.1.65). Catalysed by pyridoxine 4-dehydrogenase: LROSL1_1736.
* (S)-Lactaldehyde <=> (S)-Lactate. (S)-Lactaldehyde + NAD+ + H2O <=> (S)-Lactate + NADH + H+ (R01446, EC 1.2.1.22). Catalysed by lactaldehyde dehydrogenase / glycolaldehyde dehydrogenase: LROSL1_2344.
* (S)-Lactate <=> Pyruvate. (S)-Lactate + NAD+ <=> Pyruvate + NADH + H+ (R00703, EC 1.1.1.27). Catalysed by L-lactate dehydrogenase: LROSL1_0171, LROSL1_0718.
* (S)-Lactate <=> (S)-Malate. (S)-Malate <=> (S)-Lactate + CO2 (R11074, EC 4.1.1.101). Catalysed by malolactic enzyme: LROSL1_0315.
* N-Succinyl-LL-2,6-diaminoheptanedioate <=> LL-2,6-Diaminoheptanedioate. N-Succinyl-LL-2,6-diaminoheptanedioate + H2O <=> Succinate + LL-2,6-Diaminoheptanedioate (R02734, EC 3.5.1.18). Catalysed by succinyl-diaminopimelate desuccinylase: LROSL1_1427, LROSL1_1645.
* LL-2,6-Diaminoheptanedioate <=> meso-2,6-Diaminoheptanedioate (R02735, EC 5.1.1.7). Catalysed by diaminopimelate epimerase: LROSL1_2375.
* meso-2,6-Diaminoheptanedioate <=> L-Lysine. meso-2,6-Diaminoheptanedioate <=> L-Lysine + CO2 (R00451, EC 4.1.1.20). Catalysed by diaminopimelate decarboxylase: LROSL1_2373.
* D-Fructose <=> D-Fructose 1-phosphate. Protein N(pi)-phospho-L-histidine + D-Fructose <=> Protein histidine + D-Fructose 1-phosphate (R03232, EC 2.7.1.202). Catalysed by fructose PTS system EIIA component: LROSL1_0490.
* 2-Carboxy-2,5-dihydro-5-oxofuran-2-acetate <=> 2-Oxo-2,3-dihydrofuran-5-acetate. 2-Carboxy-2,5-dihydro-5-oxofuran-2-acetate <=> 2-Oxo-2,3-dihydrofuran-5-acetate + CO2 (R03470, EC 4.1.1.44). Catalysed by 4-carboxymuconolactone decarboxylase: LROSL1_0641, LROSL1_2445.
* 2,3,4,5-Tetrahydrodipicolinate <=> (2S,4S)-4-Hydroxy-2,3,4,5-tetrahydrodipicolinate. 2,3,4,5-Tetrahydrodipicolinate + NAD+ + H2O <=> (2S,4S)-4-Hydroxy-2,3,4,5-tetrahydrodipicolinate + NADH + H+ (R04198, EC 1.17.1.8). Catalysed by 4-hydroxy-tetrahydrodipicolinate reductase: LROSL1_2369.
* 2,3,4,5-Tetrahydrodipicolinate <=> (2S,4S)-4-Hydroxy-2,3,4,5-tetrahydrodipicolinate. 2,3,4,5-Tetrahydrodipicolinate + NADP+ + H2O <=> (2S,4S)-4-Hydroxy-2,3,4,5-tetrahydrodipicolinate + NADPH + H+ (R04199, EC 1.17.1.8). Catalysed by 4-hydroxy-tetrahydrodipicolinate reductase: LROSL1_2369.
* 3-Sulfocatechol <=> 2-Hydroxymuconate. 3-Sulfocatechol + Oxygen + H2O <=> 2-Hydroxymuconate + Sulfite (R07795, EC 1.13.11.2). Catalysed by catechol 2,3-dioxygenase: LROSL1_0380.
* Chloroacetic acid <=> Glycolate. Chloroacetic acid + H2O <=> Glycolate + Hydrochloric acid (R05287, EC 3.8.1.2). Catalysed by 2-haloacid dehalogenase: LROSL1_0323.
* trans-3-Chloro-2-propene-1-ol <=> trans-3-Chloroallyl aldehyde. trans-3-Chloro-2-propene-1-ol + NAD+ <=> trans-3-Chloroallyl aldehyde + NADH + H+ (R05233, EC 1.1.1.1). Catalysed by alcohol dehydrogenase: LROSL1_0248, LROSL1_0550; acetaldehyde dehydrogenase / alcohol dehydrogenase: LROSL1_2271; alcohol dehydrogenase, propanol-preferring: LROSL1_2287.
* cis-3-Chloro-2-propene-1-ol <=> cis-3-Chloroallyl aldehyde. cis-3-Chloro-2-propene-1-ol + NAD+ <=> cis-3-Chloroallyl aldehyde + NADH + H+ (R05234, EC 1.1.1.1). Catalysed by alcohol dehydrogenase: LROSL1_0248, LROSL1_0550; acetaldehyde dehydrogenase / alcohol dehydrogenase: LROSL1_2271; alcohol dehydrogenase, propanol-preferring: LROSL1_2287.
* 3-Vinylcatechol <=> 2-Hydroxy-6-oxoocta-2,4,7-trienoate. 3-Vinylcatechol + Oxygen <=> 2-Hydroxy-6-oxoocta-2,4,7-trienoate (R05404, EC 1.13.11.2). Catalysed by catechol 2,3-dioxygenase: LROSL1_0380.
* 4-Chlorocatechol <=> 5-Chloro-2-hydroxymuconic semialdehyde. 4-Chlorocatechol + Oxygen <=> 5-Chloro-2-hydroxymuconic semialdehyde (R05406, EC 1.13.11.2). Catalysed by catechol 2,3-dioxygenase: LROSL1_0380.
* Lactoyl-CoA <=> (S)-Lactate. Lactoyl-CoA + Acetate <=> (S)-Lactate + Acetyl-CoA (R05508, EC 2.8.3.1). Catalysed by propionate CoA-transferase: LROSL1_1629.
* 1-Hydroxymethylnaphthalene <=> 1-Naphthaldehyde. 1-Hydroxymethylnaphthalene + NAD+ <=> 1-Naphthaldehyde + NADH + H+ (R06917, EC 1.1.1.1). Catalysed by alcohol dehydrogenase: LROSL1_0248, LROSL1_0550; acetaldehyde dehydrogenase / alcohol dehydrogenase: LROSL1_2271; alcohol dehydrogenase, propanol-preferring: LROSL1_2287.
* (2-Naphthyl)methanol <=> 2-Naphthaldehyde. (2-Naphthyl)methanol + NAD+ <=> 2-Naphthaldehyde + NADH + H+ (R06927, EC 1.1.1.1). Catalysed by alcohol dehydrogenase: LROSL1_0248, LROSL1_0550; acetaldehyde dehydrogenase / alcohol dehydrogenase: LROSL1_2271; alcohol dehydrogenase, propanol-preferring: LROSL1_2287.
* 2-Phenylacetamide <=> Phenylacetic acid. 2-Phenylacetamide + H2O <=> Phenylacetic acid + Ammonia (R02540, EC 3.5.1.4). Catalysed by amidase: LROSL1_2191.
* Benzamide <=> Benzoate. Benzamide + H2O <=> Benzoate + Ammonia (R05590, EC 3.5.1.4). Catalysed by amidase: LROSL1_2191.
* Gallate <=> 1,2,3-Trihydroxybenzene. Gallate <=> 1,2,3-Trihydroxybenzene + CO2 (R03247, EC 4.1.1.59). Catalysed by gallate decarboxylase subunit C: LROSL1_0187.
* 1D-chiro-Inositol <=> 1-Keto-D-chiro-inositol. 1D-chiro-Inositol + NAD+ <=> 1-Keto-D-chiro-inositol + NADH + H+ (R09951, EC 1.1.1.369). Catalysed by myo-inositol 2-dehydrogenase / D-chiro-inositol 1-dehydrogenase: LROSL1_0250, LROSL1_0252, LROSL1_0254, LROSL1_0255.

[Modules complete in this genome]
* Pentose phosphate pathway (Pentose phosphate cycle) (M00004)
* Pentose phosphate pathway, oxidative phase, glucose-6P => ribulose-5P (M00006)
* Pentose phosphate pathway, non-oxidative phase, fructose-6P => ribose-5P (M00007)
* Phosphate acetyltransferase-acetate kinase pathway, acetyl-CoA => acetate (M00579)

[Related pathways]
* Glycolysis / Gluconeogenesis; Citrate cycle (TCA cycle); Pentose phosphate pathway; Fructose and mannose metabolism; Ascorbate and aldarate metabolism; Purine metabolism; Glycine, serine and threonine metabolism; Lysine biosynthesis; Lysine degradation; Tyrosine metabolism; Phenylalanine metabolism; Chlorocyclohexane and chlorobenzene degradation; Benzoate degradation; Inositol phosphate metabolism; Pyruvate metabolism; Xylene degradation; Chloroalkane and chloroalkene degradation; Naphthalene degradation; Aminobenzoate degradation; Glyoxylate and dicarboxylate metabolism; Styrene degradation; Methane metabolism; Carbon fixation by Calvin cycle; Other carbon fixation pathways; Vitamin B6 metabolism; Nicotinate and nicotinamide metabolism; Limonene degradation; Nitrogen metabolism; Sulfur metabolism
